L-threonate degradation in an organism or community that the file does not name
Subsystem of bin_207 (David-Lee86/min-com-choc), a genome-scale metabolic model of an organism or community that the file does not name. It holds 4 reactions and 1 gene.

- L-threonate + NAD+ → 2-dehydro-L-erythronate + NADH + H+ in the cytosol. RXN-18590, encoded by bin_207_contig6_245143_246015_-.
- 2-dehydro-L-erythronate ⇌ 3-dehydro-L-erythronate in the cytosol. RXN-18592, no gene assigned.
- ATP + 3-dehydro-L-erythronate → ADP + 3-dehydro-4-phospho-L-erythronate + H+ in the cytosol. RXN-18595, no gene assigned.
- 3-dehydro-4-phospho-L-erythronate + H+ → glycerone phosphate + CO2 in the cytosol. RXN-18588, no gene assigned.